Carbon fixation in photosynthetic organisms in Methanosarcina barkeri (strain Fusaro / DSM 804)
Subsystem of Path2Models BMID000000141200, a genome-scale metabolic model of Methanosarcina barkeri (strain Fusaro / DSM 804). It holds 17 reactions and 21 genes.
The model assigns no subsystems; reactions are grouped by the KEGG pathway of their KEGG reaction, so a group may be only a fragment of its pathway. Arrows are two-way because the pipeline did not curate directions.

reaction | equation | compartment | EC | gene rule | PMID
MNXR2184_i: D-fructose-1,6-bisphosphate D-glyceraldehyde-3-phosphate-lyase (glycerone-phosphate-forming) | D-fructofuranose 1,6-bisphosphate(4-) ⇌ D-glyceraldehyde 3-phosphate + glycerone phosphate | intracellular | 4.1.2.13 | Mbar_A0176 or Mbar_A0753 or Mbar_A0920 or Mbar_A2224 | -
MNXR5115_i: D-glyceraldehyde-3-phosphate aldose-ketose-isomerase | glycerone phosphate ⇌ D-glyceraldehyde 3-phosphate | intracellular | 5.3.1.1 | Mbar_A0934 | -
MNXR2549_i: D-glyceraldehyde-3-phosphate:NAD+ oxidoreductase (phosphorylating) | H(+) + NADH(2-) + 3-phosphonato-D-glyceroyl phosphate(4-) ⇌ D-glyceraldehyde 3-phosphate + NAD(+) + phosphate | intracellular | 1.2.1.12, 1.2.1.13, 1.2.1.59 | Mbar_A2189 or Mbar_A3564 | -
MNXR2550_i: D-glyceraldehyde-3-phosphate:NADP+ oxidoreductase (phosphorylating) | H(+) + 3-phosphonato-D-glyceroyl phosphate(4-) + NADPH ⇌ NADP(+) + D-glyceraldehyde 3-phosphate + phosphate | intracellular | 1.2.1.13, 1.2.1.59 | Mbar_A2189 or Mbar_A3564 | -
MNXR3468_i: (S)-malate:NADP+ oxidoreductase | H(+) + oxaloacetate + NADPH ⇌ NADP(+) + (S)-malate | intracellular | 1.1.1.299, 1.1.1.82 | Mbar_A1748 | -
MNXR3464_i: (S)-malate:NAD+ oxidoreductase | H(+) + NADH(2-) + oxaloacetate ⇌ NAD(+) + (S)-malate | intracellular | 1.1.1.299, 1.1.1.37, 1.1.1.38 | Mbar_A1748 | -
MNXR3470_i: (S)-malate:NAD+ oxidoreductase (decarboxylating) | NAD(+) + (S)-malate ⇌ NADH(2-) + CO(2) + pyruvate | intracellular | 1.1.1.38, 1.1.1.39, 1.1.1.40, 4.1.1.3 | Mbar_A3045 | -
MNXR4381_i: phosphate:oxaloacetate carboxy-lyase (adding phosphate;phosphoenolpyruvate-forming) | H(+) + oxaloacetate + phosphate ⇌ CO(2) + H2O + phosphoenolpyruvate | intracellular | 4.1.1.31 | Mbar_A2632 | -
MNXR4589_i: 3-phospho-D-glycerate carboxy-lyase (dimerizing; D-ribulose-1,5-bisphosphate-forming) | 2 H(+) + 2 3-phospho-D-glycerate ⇌ D-ribulose 1,5-bisphosphate(4-) + CO(2) + H2O | intracellular | 4.1.1.39 | Mbar_A0902 | -
MNXR4383_i: ATP:oxaloacetate carboxy-lyase (transphosphorylating;phosphoenolpyruvate-forming) | CO(2) + ADP + phosphoenolpyruvate ⇌ ATP + oxaloacetate | intracellular | 4.1.1.49 | Mbar_A2632 | -
MNXR32641_i: L-Aspartate:2-oxoglutarate aminotransferase | oxaloacetate + L-glutamate ⇌ 2-oxoglutarate + L-aspartate(1-) | intracellular | 2.6.1.1 | Mbar_A1546 or Mbar_A2083 or Mbar_A3133 | -
MNXR32635_i: L-Alanine:2-oxoglutarate aminotransferase | pyruvate + L-glutamate ⇌ 2-oxoglutarate + L-alanine zwitterion | intracellular | 2.6.1.2 | Mbar_A1546 or Mbar_A2083 or Mbar_A3133 | -
MNXR4389_i: ATP:pyruvate,phosphate phosphotransferase | pyruvate + ATP + phosphate ⇌ H(+) + diphosphate(3-) + AMP + phosphoenolpyruvate | intracellular | 2.7.9.1 | Mbar_A1396 | -
MNXR2186_i: Sedoheptulose 1,7-bisphosphate D-glyceraldehyde-3-phosphate-lyase | D-erythrose 4-phosphate(2-) + glycerone phosphate ⇌ sedoheptulose 1,7-bisphosphate(4-) | intracellular | 4.1.2.-, 4.1.2.13 | Mbar_A0176 or Mbar_A0753 or Mbar_A0920 or Mbar_A2224 | -
MNXR39683_i: D-Fructose-1,6-bisphosphate 1-phosphohydrolase | H2O + D-fructofuranose 1,6-bisphosphate(4-) ⇌ beta-D-fructofuranose 6-phosphate(2-) + phosphate | intracellular | 3.1.3.11 | Mbar_A1836 or Mbar_A2004 or Mbar_A2005 | -
MNXR4189_i: ATP:3-phospho-D-glycerate 1-phosphotransferase | 3-phosphonato-D-glyceroyl phosphate(4-) + ADP ⇌ 3-phospho-D-glycerate + ATP | intracellular | 2.7.2.3 | Mbar_A1808 or Mbar_A3562 | -
MNXR55894_i: D-ribose-5-phosphate aldose-ketose-isomerase | D-ribulose 5-phosphate(2-) ⇌ D-ribose 5-phosphate | intracellular | 5.3.1.20, 5.3.1.6 | Mbar_A3172 | -

Genes: Mbar_A0176, Mbar_A0753, Mbar_A0920, Mbar_A2224, Mbar_A0934, Mbar_A1836, Mbar_A2004, Mbar_A2005, Mbar_A1808, Mbar_A3562, Mbar_A2189, Mbar_A3564, Mbar_A1748, Mbar_A3172, Mbar_A1546, Mbar_A2083, Mbar_A3133, Mbar_A2632, Mbar_A1396, Mbar_A3045, Mbar_A0902